Nucleotide Metabolism in Bacillus massiliogorillae G2
Subsystem of EMBL GEMs Bacillus massiliogorillae G2, a genome-scale metabolic model of Bacillus massiliogorillae G2. It holds 4 reactions and 4 genes.
The model file names no subsystems; reactions are grouped by the subsystem or pathway that their identifiers have in BiGG, VMH, KEGG or MetaCyc, so a group may be only a fragment of its pathway.

1. Adenylate kinase (Inorganic triphosphate), EC 2.7.4.3
   AMP + Inorganic triphosphate ⇌ ADP + Diphosphate  (cytosol)
   Genes: WP_042353154.1

2. CMP deaminase, EC 3.5.4.12
   CMP + H+ + H2O → Ammonium + UMP  (cytosol)
   Genes: WP_042345782.1

3. CTP synthase  NH3, EC 6.3.4.2
   ATP + Ammonium + UTP → ADP + CTP + 2 H+ + Phosphate  (cytosol)
   Genes: WP_042351077.1

4. 5-Methylcytosine aminohydrolase, EC 3.5.4.1
   H+ + H2O + 5-Methylcytosine ⇌ Ammonium + Thymine  (cytosol)
   Genes: WP_042353322.1